One subsystem of C_symbiosum (DriesClose/Validation-PaRMMoSaHN), a genome-scale metabolic model of an organism or community that the file does not name: 39 reactions and 21 genes.

1. L-Glutamate:NAD+ oxidoreductase (deaminating), EC 1.4.1.2
   H2O + NAD + L-Glutamate ⇌ H+ + NH3 + NADH + 2-Oxoglutarate  (cytosol)
   Genes: NOEMGP_08955 or NOEMGP_13105 or NOEMGP_13325

2. (S)-alpha-hydroxyglutarate dehydrogenase, EC 1.1.1.399
   NAD + (S)-2-Hydroxyglutarate ⇌ H+ + NADH + 2-Oxoglutarate  (cytosol)
   Genes: NOEMGP_08385

3. rxn11732, EC 1.1.1.399
   NAD + 2-Hydroxyglutarate ⇌ H+ + NADH + 2-Oxoglutarate  (cytosol)
   Genes: NOEMGP_08385

4. KETOGLUTREDUCT-RXN, EC 1.1.1.399
   NAD + (R)-2-Hydroxyglutarate ⇌ H+ + NADH + 2-Oxoglutarate  (cytosol)
   Genes: NOEMGP_08385

5. (S)-3-Hydroxybutanoyl-CoA:NAD+ oxidoreductase, EC 1.1.1.35
   NAD + (S)-3-Hydroxybutyryl-CoA ⇌ H+ + NADH + Acetoacetyl-CoA  (cytosol)
   Genes: NOEMGP_10635 or NOEMGP_14205 or NOEMGP_15045

6. Acetyl-CoA:acetyl-CoA C-acetyltransferase, EC 2.3.1.16, 2.3.1.9
   2 Acetyl-CoA ⇌ CoA + Acetoacetyl-CoA  (cytosol)
   Genes: NOEMGP_10645 or NOEMGP_14215 or NOEMGP_15040

7. Acetoacetyl-CoA:acetate CoA-transferase, EC 2.8.3.1, 2.8.3.8
   Acetate + Acetoacetyl-CoA ⇌ Acetyl-CoA + Acetoacetate  (cytosol)
   Genes: NOEMGP_10680

8. butanoyl-CoA:acetyl-CoA C-butanoyltransferase, EC 2.3.1.9, 2.3.1.16
   Acetyl-CoA + Butyryl-CoA ⇌ CoA + 3-Oxohexanoyl-CoA  (cytosol)
   Genes: NOEMGP_10645 or NOEMGP_14215 or NOEMGP_15040

9. (S)-Hydroxyhexanoyl-CoA:NAD+ oxidoreductase, EC 1.1.1.35
   NAD + (S)-Hydroxyhexanoyl-CoA ⇌ H+ + NADH + 3-Oxohexanoyl-CoA  (cytosol)
   Genes: NOEMGP_10635 or NOEMGP_14205 or NOEMGP_15045

10. Butanoyl-CoA:acetate CoA-transferase, EC 2.8.3.8
   Acetate + Butyryl-CoA ⇌ Acetyl-CoA + Butyrate  (cytosol)
   Genes: NOEMGP_10680

11. (E)-Glutaconate CoA-transferase, EC 2.8.3.12
   H+ + Acetyl-CoA + Glutaconic acid ⇌ Acetate + Glutaconyl-1-CoA  (cytosol)
   Genes: NOEMGP_18315 and NOEMGP_18320

12. (E)-Glutaconate CoA-transferase, EC 2.8.3.12
   H+ + Acetyl-CoA + 2-Hydroxyglutarate ⇌ Acetate + 2-Hydroxyglutaryl-CoA  (cytosol)
   Genes: NOEMGP_18315 and NOEMGP_18320

13. rxn03799, EC 2.8.3.12
   H+ + Acetyl-CoA + Acrylate ⇌ Acetate + Acrylyl-CoA  (cytosol)
   Genes: NOEMGP_18315 and NOEMGP_18320

14. Acyl-CoA:acetate CoA-transferase, EC 2.8.3.1, 2.8.3.8
   Acetate + Acyl-CoA → H+ + Acetyl-CoA + Alkanate  (cytosol)
   Genes: NOEMGP_10680

15. 3-hydroxy-5-oxohexanoyl-CoA:acetate CoA-transferase, EC 2.8.3.1, 2.8.3.8
   H+ + Acetyl-CoA + 3-Hydroxy-5-oxohexanoate ⇌ Acetate + 3-Hydroxy-5-oxohexanoyl-CoA  (cytosol)
   Genes: NOEMGP_10680

16. Acetyl-CoA:hexanoate-CoA transferase, EC 2.8.3.1, 2.8.3.8
   Acetyl-CoA + Hexanoate ⇌ Acetate + Hexanoyl-CoA  (cytosol)
   Genes: NOEMGP_10680

17. (E)-Glutaconate CoA-transferase, EC 2.8.3.12
   H+ + Acetyl-CoA + (R)-2-Hydroxyglutarate ⇌ Acetate + 2-Hydroxyglutaryl-CoA  (cytosol)
   Genes: NOEMGP_18315 and NOEMGP_18320

18. (E)-Glutaconate CoA-transferase, EC 2.8.3.12
   H+ + Acetyl-CoA + (S)-2-Hydroxyglutarate ⇌ Acetate + 2-Hydroxyglutaryl-CoA  (cytosol)
   Genes: NOEMGP_18315 and NOEMGP_18320

19. (S)-3-Hydroxybutanoyl-CoA hydro-lyase, EC 4.2.1.55
   (S)-3-Hydroxybutyryl-CoA ⇌ H2O + Crotonyl-CoA  (cytosol)
   Genes: NOEMGP_10640 or NOEMGP_10675 or NOEMGP_14210 or NOEMGP_15035

20. (3R)-3-Hydroxybutanoyl-CoA hydro-lyase, EC 4.2.1.55
   (R)-3-Hydroxybutanoyl-CoA ⇌ H2O + Crotonyl-CoA  (cytosol)
   Genes: NOEMGP_10640 or NOEMGP_10675 or NOEMGP_14210 or NOEMGP_15035

21. rxn03874, EC 4.2.1.55
   H2O + H+ + Crotonyl-CoA ⇌ 3-Hydroxybutanoyl-CoA  (cytosol)
   Genes: NOEMGP_10640 or NOEMGP_10675 or NOEMGP_14210 or NOEMGP_15035

22. Butyryl-CoA dehydrogenase (Etf complex), EC 1.3.1.109
   2 NADH + Crotonyl-CoA + 2 Oxidizedferredoxin → 2 NAD + Butyryl-CoA + 2 Reducedferredoxin  (cytosol)
   Genes: (NOEMGP_09925 or NOEMGP_10620 or NOEMGP_10705) and NOEMGP_10625

23. (S)-3-Hydroxyhexadecanoyl-CoA:NAD+ oxidoreductase, EC 1.1.1.35
   NAD + (S)-3-Hydroxyhexadecanoyl-CoA ⇌ H+ + NADH + 3-Oxopalmitoyl-CoA  (cytosol)
   Genes: NOEMGP_10635 or NOEMGP_14205 or NOEMGP_15045

24. (S)-3-Hydroxydodecanoyl-CoA:NAD+ oxidoreductase, EC 1.1.1.35
   NAD + (S)-3-Hydroxydodecanoyl-CoA ⇌ H+ + NADH + 3-Oxododecanoyl-CoA  (cytosol)
   Genes: NOEMGP_10635 or NOEMGP_14205 or NOEMGP_15045

25. (S)-Hydroxydecanoyl-CoA:NAD+ oxidoreductase, EC 1.1.1.35
   NAD + (S)-Hydroxydecanoyl-CoA ⇌ H+ + NADH + 3-Oxodecanoyl-CoA  (cytosol)
   Genes: NOEMGP_10635 or NOEMGP_14205 or NOEMGP_15045

26. (S)-Hydroxyoctanoyl-CoA:NAD+ oxidoreductase, EC 1.1.1.35
   NAD + (S)-Hydroxyoctanoyl-CoA ⇌ H+ + NADH + 3-Oxooctanoyl-CoA  (cytosol)
   Genes: NOEMGP_10635 or NOEMGP_14205 or NOEMGP_15045

27. 3alpha,7alpha,24-trihydroxy-5beta-cholestanoyl-CoA:NAD+ oxidoreductase, EC 1.1.1.35
   NAD + 3alpha,7alpha,24-Trihydroxy-5beta-cholestanoyl-CoA ⇌ H+ + NADH + 3alpha,7alpha-Dihydroxy-5beta-24-oxocholestanoyl-CoA  (cytosol)
   Genes: NOEMGP_10635 or NOEMGP_14205 or NOEMGP_15045

28. 3alpha,7alpha,12alpha,24-tetrahydroxy-5beta-cholestanoyl-CoA:NAD+ oxidoreductase, EC 1.1.1.35
   NAD + 3alpha,7alpha,12alpha,24-Tetrahydroxy-5beta-cholestanoyl-CoA ⇌ H+ + NADH + 3alpha,7alpha,12alpha-Trihydroxy-5beta-24-oxocholestanoyl-CoA  (cytosol)
   Genes: NOEMGP_10635 or NOEMGP_14205 or NOEMGP_15045

29. 3alpha,7alpha,12alpha,24-tetrahydroxy-5beta-cholestanoyl-CoA:NAD+ oxidoreductase, EC 1.1.1.35
   NAD + (24R,25R)-3alpha,7alpha,12alpha,24-Tetrahydroxy-5beta-cholestan-26- oyl-CoA ⇌ H+ + NADH + 3alpha,7alpha,12alpha-Trihydroxy-5beta-24-oxocholestanoyl-CoA  (cytosol)
   Genes: NOEMGP_10635 or NOEMGP_14205 or NOEMGP_15045

30. (3S)-3-Hydroxyacyl-CoA:NAD+ oxidoreductase, EC 1.1.1.35
   NAD + (Hydroxymethylphenyl)succinyl-CoA ⇌ H+ + NADH + Benzoylsuccinyl-CoA  (cytosol)
   Genes: NOEMGP_10635 or NOEMGP_14205 or NOEMGP_15045

31. (S)-3-hydroxyacyl-CoA:NAD+ oxidoreductase, EC 1.1.1.35
   H+ + NADH + 3-Oxoadipyl-CoA → NAD + (3S)-3-Hydroxyadipyl-CoA  (cytosol)
   Genes: NOEMGP_10635 or NOEMGP_14205 or NOEMGP_15045

32. (3S)-3-Hydroxyacyl-CoA:NAD+ oxidoreductase, EC 1.1.1.35
   NAD + (S)-3-Hydroxyacyl-CoA ⇌ H+ + NADH + 3-Oxoacyl-CoA  (cytosol)
   Genes: NOEMGP_10635 or NOEMGP_14205 or NOEMGP_15045

33. (S)-3-Hydroxytetradecanoyl-CoA:NAD+ oxidoreductase, EC 1.1.1.35
   H+ + NADH + 3-Oxotetradecanoyl-CoA → NAD + (S)-3-Hydroxytetradecanoyl-CoA  (cytosol)
   Genes: NOEMGP_10635 or NOEMGP_14205 or NOEMGP_15045

34. rxn07680, EC 1.1.1.35
   NAD + 3-Hydroxy-OPC8-CoA ⇌ H+ + NADH + 3-Oxo-OPC8-CoA  (cytosol)
   Genes: NOEMGP_10635 or NOEMGP_14205 or NOEMGP_15045

35. rxn07684, EC 1.1.1.35
   NAD + 3-Hydroxy-OPC6-CoA ⇌ H+ + NADH + 3-Oxo-OPC6-CoA  (cytosol)
   Genes: NOEMGP_10635 or NOEMGP_14205 or NOEMGP_15045

36. rxn07688, EC 1.1.1.35
   NAD + 3-Hydroxy-OPC4-CoA ⇌ H+ + NADH + 3-Oxo-OPC4-CoA  (cytosol)
   Genes: NOEMGP_10635 or NOEMGP_14205 or NOEMGP_15045

37. 3-hydroxy-5-methylhex-4-enoyl-CoA:NAD+ oxidoreductase, EC 1.1.1.35
   NAD + 3-Hydroxy-5-methylhex-4-enoyl-CoA ⇌ H+ + NADH + 5-Methyl-3-oxo-4-hexenoyl-CoA  (cytosol)
   Genes: NOEMGP_10635 or NOEMGP_14205 or NOEMGP_15045

38. 3-hydroxyacyl-CoA dehydrogenase (3-oxooctadecanoyl-CoA), EC 1.1.1.35
   NAD + (S)-3-Hydroxyoctadecanoyl-CoA → H+ + NADH + 3-Oxostearoyl-CoA  (cytosol)
   Genes: NOEMGP_10635 or NOEMGP_14205 or NOEMGP_15045

39. 3-Hydroxy-2-methylpropanoate:NAD+ oxidoreductase, EC 1.1.1.35
   NAD + (2R)-3-hydroxy-2-methylpropanoate ⇌ H+ + NADH + (2S)-2-methyl-3-oxopropanoate  (cytosol)
   Genes: NOEMGP_10635 or NOEMGP_14205 or NOEMGP_15045

Genes: NOEMGP_10645, NOEMGP_14215, NOEMGP_15040, NOEMGP_08955, NOEMGP_13105, NOEMGP_13325, NOEMGP_10680, NOEMGP_10635, NOEMGP_14205, NOEMGP_15045, NOEMGP_10640, NOEMGP_10675, NOEMGP_14210, NOEMGP_15035, NOEMGP_18315, NOEMGP_18320, NOEMGP_08385, NOEMGP_09925, NOEMGP_10620, NOEMGP_10705, NOEMGP_10625

Subsystem: L-glutamate degradation V (via hydroxyglutarate)